Lipopolysaccharide biosynthesis in Methanobrevibacter ruminantium M1
Subsystem of AGORA 1.03 Methanobrevibacter ruminantium M1, a genome-scale metabolic model of Methanobrevibacter ruminantium M1. It holds 29 reactions and 2 genes.

reaction | equation | compartment | EC | gene rule | PMID
KDOS: 3-Deoxy-D-manno-octulosonate synthase | D-Arabinose + pyruvate -> 3-Deoxy-D-manno-2-octulosonate | cytosol | - | unknown gene | -
KDOCT2: 3-deoxy-manno-octulosonate cytidylyltransferase | CTP + 3-Deoxy-D-manno-2-octulosonate -> CMP-3-deoxy-D-manno-octulosonate + Diphosphate | cytosol | 2.7.7.38 | g.224117.CDS.1178 | -
CDOSKT: 3-deoxy-D-manno-octulosonic acid transferase | CMP-3-deoxy-D-manno-octulosonate + KDO-lipid IV(A) <-> CMP + proton + KDO(2)-lipid IV(A) | cytosol | - | unknown gene | -
EDTXS1: Endotoxin Synthesis (lauroyl transferase) | Dodecanoyl-ACP (n-C12:0ACP) + KDO(2)-lipid IV(A) -> acyl carrier protein + KDO(2)-lipid IV(A) with laurate | cytosol | 2.3.1.241 | unknown gene | -
EDTXS2: Endotoxin Synthesis (myristoyl transferase) | KDO(2)-lipid IV(A) with laurate + Myristoyl-ACP (n-C14:0ACP) -> acyl carrier protein + KDO(2)-lipid (A) | cytosol | 2.3.1.243 | unknown gene | -
HEPT1: heptosyltransferase I (LPS core synthesis) | ADP-L-glycero-D-manno-heptose + KDO(2)-lipid (A) -> ADP + proton + heptosyl-kdo2-lipidA | cytosol | 2.4 | unknown gene | -
HEPT2: heptosyltransferase II (LPS core synthesis) | ADP-L-glycero-D-manno-heptose + heptosyl-kdo2-lipidA -> ADP + proton + heptosyl-heptosyl-kdo2-lipidA | cytosol | 2 | unknown gene | -
HEPK1: LPS heptose kinase I (LPS core synthesis) | ATP + heptosyl-heptosyl-kdo2-lipidA -> ADP + proton + phospho-heptosyl-heptosyl-kdo2-lipidA | cytosol | - | unknown gene | -
HEPT3: heptosyltransferase III (LPS core synthesis) | ADP-L-glycero-D-manno-heptose + phospho-heptosyl-heptosyl-kdo2-lipidA -> ADP + proton + heptosyl-phospho-heptosyl-heptosyl-kdo2-lipidA | cytosol | - | unknown gene | -
HEPK2: LPS heptose kinase II (LPS core synthesis) | ATP + heptosyl-phospho-heptosyl-heptosyl-kdo2-lipidA -> ADP + proton + phospho-heptosyl-phospho-heptosyl-heptosyl-kdo2-lipidA | cytosol | - | unknown gene | -
MOAT3C: 3-deoxy-D-manno-octulosonic acid transferase III (LPS core biosynthesis) | CMP-3-deoxy-D-manno-octulosonate + phospho-heptosyl-phospho-heptosyl-heptosyl-kdo2-lipidA -> CMP + proton + kdo-phospho-heptosyl-phospho-heptosyl-heptosyl-kdo2-lipidA | cytosol | - | unknown gene | -
RHAT1: rhamnosyltransferase I (LPS core biosynthesis) | dTDP-L-rhamnose + kdo-phospho-heptosyl-phospho-heptosyl-heptosyl-kdo2-lipidA -> dTDP + proton + inner core oligosaccharide lipid A (E coli) | cytosol | - | unknown gene | -
GLCTR1: glucosyltransferase I (LPS core synthesis) | inner core oligosaccharide lipid A (E coli) + UDPglucose -> glucosyl-inner core oligosaccharide lipid A + proton + UDP | cytosol | - | unknown gene | -
GALT1: galactosyltransferase I (LPS core synthesis) | glucosyl-inner core oligosaccharide lipid A + UDPglucose -> galactosyl-glucosyl-inner core oligosaccharide lipid A + proton + UDP | cytosol | - | unknown gene | -
GLCTR2: glucosyltransferase II (LPS core synthesis) | galactosyl-glucosyl-inner core oligosaccharide lipid A + UDPglucose -> glucosyl-galactosyl-glucosyl-inner core oligosaccharide lipid A + proton + UDP | cytosol | - | unknown gene | -
GLCTR3: glucosyltransferase III (LPS core synthesis) | glucosyl-galactosyl-glucosyl-inner core oligosaccharide lipid A + UDPglucose -> glucosyl-glucosyl-galactosyl-glucosyl-inner core oligosaccharide lipid A + proton + UDP | cytosol | - | unknown gene | -
HEPT4: heptosyltransferase IV (LPS core synthesis) | ADP-L-glycero-D-manno-heptose + glucosyl-glucosyl-galactosyl-glucosyl-inner core oligosaccharide lipid A -> ADP + core oligosaccharide lipid A + proton | cytosol | 2.4.1.56 | unknown gene | -
MOAT: 3-deoxy-D-manno-octulosonic acid transferase | CMP-3-deoxy-D-manno-octulosonate + 2,3,23-Tetrakis(beta-hydroxymyristoyl)-D-glucosaminyl-1,6-beta-D-glucosamine 1,4-bisphosphate -> CMP + proton + KDO-lipid IV(A) | cytosol | 2.4.99.12 | unknown gene | -
S7PIr: sedoheptulose 7-phosphate isomerase (reversible) | Sedoheptulose 7-phosphate <-> D-Glycero-D-manno-heptose 7-phosphate | cytosol | - | unknown gene | -
GMHEPK: D-glycero-D-manno-heptose 7-phosphate kinase | ATP + D-Glycero-D-manno-heptose 7-phosphate -> ADP + D-Glycero-D-manno-heptose 1,7-bisphosphate + proton | cytosol | - | unknown gene | -
GMHEPPA: D-glycero-D-manno-heptose 1,7-bisphosphate phosphatase | D-Glycero-D-manno-heptose 1,7-bisphosphate + Water -> D-Glycero-D-manno-heptose 1-phosphate + hydrogenphosphate | cytosol | - | unknown gene | -
GMHEPAT: D-glycero-D-manno-hepose 1-phosphate adenyltransferase | ATP + D-Glycero-D-manno-heptose 1-phosphate + proton -> ADP-D-glycero-D-manno-heptose + Diphosphate | cytosol | 2.7.7.70 | unknown gene | -
AGMHE: ADP-D-glycero-D-manno-heptose epimerase | ADP-D-glycero-D-manno-heptose -> ADP-L-glycero-D-manno-heptose | cytosol | 5.1.3.20 | unknown gene | -
TDPDRRr: dTDP-4-dehydrorhamnose reductase, reversible | dTDP-4-dehydro-6-deoxy-L-mannose(2-) + proton + Nicotinamide adenine dinucleotide phosphate - reduced <-> dTDP-L-rhamnose + Nicotinamide adenine dinucleotide phosphate | cytosol | - | g.224117.CDS.161 or g.224117.CDS.161 | -
UHGADA: UDP-3-O-acetylglucosamine deacetylase | Water + UDP-3-O-(3-hydroxytetradecanoyl)-N-acetylglucosamine -> acetate + UDP-3-O-(3-hydroxytetradecanoyl)-D-glucosamine | cytosol | 3.5.1.108 | unknown gene | -
U23GAAT: UDP-3-O-(3-hydroxymyristoyl)glucosamine acyltransferase | (R)-3-Hydroxytetradecanoyl-[acyl-carrier protein] + UDP-3-O-(3-hydroxytetradecanoyl)-D-glucosamine -> acyl carrier protein + proton + UDP-2,3-bis(3-hydroxytetradecanoyl)glucosamine | cytosol | 2.3.1.191 | unknown gene | -
LPADSS: Lipid A disaccaride synthase | 2,3-Bis(3-hydroxytetradecanoyl)-beta-D-glucosaminyl 1-phosphate + UDP-2,3-bis(3-hydroxytetradecanoyl)glucosamine -> proton + Lipid A Disaccharide + UDP | cytosol | 2.4.1.182 | unknown gene | -
TDSK: Tetraacyldisaccharide 4kinase | ATP + Lipid A Disaccharide -> ADP + proton + 2,3,23-Tetrakis(beta-hydroxymyristoyl)-D-glucosaminyl-1,6-beta-D-glucosamine 1,4-bisphosphate | cytosol | 2.7.1.130 | unknown gene | -
USHD: UDP-sugar hydrolase | Water + UDP-2,3-bis(3-hydroxytetradecanoyl)glucosamine -> 2 proton + 2,3-Bis(3-hydroxytetradecanoyl)-beta-D-glucosaminyl 1-phosphate + UMP | cytosol | 3.6.1.54 | unknown gene | -

Genes: g.224117.CDS.1178, g.224117.CDS.161